Pathway: Purine metabolism - Rhodococcus sp. BH4
KEGG pathway rhbh00230
Organism: Rhodococcus sp. BH4 (Prokaryotes > Bacteria > Actinomycetota > Rhodococcus)
Genes are placed on KEGG's reference pathway by orthology. The organism may not use every step.
Class: Metabolism > Nucleotide metabolism

## De novo purine biosynthesis, PRPP + glutamine => IMP (module M00048, complete in this genome)
1. 5-Phospho-alpha-D-ribose 1-diphosphate + L-Glutamine => 5-Phosphoribosylamine. 5-Phosphoribosylamine + Diphosphate + L-Glutamate <=> L-Glutamine + 5-Phospho-alpha-D-ribose 1-diphosphate + H2O (R01072, EC 2.4.2.14). Catalysed by amidophosphoribosyltransferase: A0W34_23330.
2. 5-Phosphoribosylamine => 5'-Phosphoribosylglycinamide. ATP + 5-Phosphoribosylamine + Glycine <=> ADP + Orthophosphate + 5'-Phosphoribosylglycinamide (R04144, EC 6.3.4.13). Catalysed by phosphoribosylamine---glycine ligase: A0W34_04825.
3. 5'-Phosphoribosylglycinamide => 5'-Phosphoribosyl-N-formylglycinamide. 10-Formyltetrahydrofolate + 5'-Phosphoribosylglycinamide <=> Tetrahydrofolate + 5'-Phosphoribosyl-N-formylglycinamide (R04325, EC 2.1.2.2). Catalysed by phosphoribosylglycinamide formyltransferase 1: A0W34_21230. Alternatively: Formate + ATP + 5'-Phosphoribosylglycinamide <=> ADP + Orthophosphate + 5'-Phosphoribosyl-N-formylglycinamide (R06974, EC 6.3.1.21). Catalysed by phosphoribosylglycinamide formyltransferase 2: A0W34_07090.
4. 5'-Phosphoribosyl-N-formylglycinamide => 2-(Formamido)-N1-(5'-phosphoribosyl)acetamidine. ATP + 5'-Phosphoribosyl-N-formylglycinamide + L-Glutamine + H2O <=> ADP + Orthophosphate + 2-(Formamido)-N1-(5'-phosphoribosyl)acetamidine + L-Glutamate (R04463, EC 6.3.5.3). Catalysed by phosphoribosylformylglycinamidine synthase subunit PurS: A0W34_05000; phosphoribosylformylglycinamidine synthase subunit PurQ / glutaminase: A0W34_05005; phosphoribosylformylglycinamidine synthase subunit PurL: A0W34_23350.
5. 2-(Formamido)-N1-(5'-phosphoribosyl)acetamidine => Aminoimidazole ribotide. ATP + 2-(Formamido)-N1-(5'-phosphoribosyl)acetamidine <=> ADP + Orthophosphate + Aminoimidazole ribotide (R04208, EC 6.3.3.1). Catalysed by phosphoribosylformylglycinamidine cyclo-ligase: A0W34_23310.
6. Aminoimidazole ribotide => 5-Carboxyamino-1-(5-phospho-D-ribosyl)imidazole. ATP + Aminoimidazole ribotide + HCO3- <=> ADP + Orthophosphate + 5-Carboxyamino-1-(5-phospho-D-ribosyl)imidazole (R07404, EC 6.3.4.18). Catalysed by 5-(carboxyamino)imidazole ribonucleotide synthase: A0W34_10545.
7. 5-Carboxyamino-1-(5-phospho-D-ribosyl)imidazole <=> 1-(5-Phospho-D-ribosyl)-5-amino-4-imidazolecarboxylate (R07405, EC 5.4.99.18). Catalysed by 5-(carboxyamino)imidazole ribonucleotide mutase: A0W34_10550.
8. 1-(5-Phospho-D-ribosyl)-5-amino-4-imidazolecarboxylate <=> 1-(5'-Phosphoribosyl)-5-amino-4-(N-succinocarboxamide)-imidazole. ATP + 1-(5-Phospho-D-ribosyl)-5-amino-4-imidazolecarboxylate + L-Aspartate <=> ADP + Orthophosphate + 1-(5'-Phosphoribosyl)-5-amino-4-(N-succinocarboxamide)-imidazole (R04591, EC 6.3.2.6). Catalysed by phosphoribosylaminoimidazole-succinocarboxamide synthase: A0W34_04935.
9. 1-(5'-Phosphoribosyl)-5-amino-4-(N-succinocarboxamide)-imidazole <=> 1-(5'-Phosphoribosyl)-5-amino-4-imidazolecarboxamide. 1-(5'-Phosphoribosyl)-5-amino-4-(N-succinocarboxamide)-imidazole <=> Fumarate + 1-(5'-Phosphoribosyl)-5-amino-4-imidazolecarboxamide (R04559, EC 4.3.2.2). Catalysed by adenylosuccinate lyase: A0W34_04890.
10. 1-(5'-Phosphoribosyl)-5-amino-4-imidazolecarboxamide => 1-(5'-Phosphoribosyl)-5-formamido-4-imidazolecarboxamide. 10-Formyltetrahydrofolate + 1-(5'-Phosphoribosyl)-5-amino-4-imidazolecarboxamide <=> Tetrahydrofolate + 1-(5'-Phosphoribosyl)-5-formamido-4-imidazolecarboxamide (R04560, EC 2.1.2.3). Catalysed by phosphoribosylaminoimidazolecarboxamide formyltransferase / IMP cyclohydrolase: purH (A0W34_21225).
11. 1-(5'-Phosphoribosyl)-5-formamido-4-imidazolecarboxamide <=> IMP. IMP + H2O <=> 1-(5'-Phosphoribosyl)-5-formamido-4-imidazolecarboxamide (R01127, EC 3.5.4.10). Catalysed by phosphoribosylaminoimidazolecarboxamide formyltransferase / IMP cyclohydrolase: purH.

## Guanine ribonucleotide biosynthesis, IMP => GDP,GTP (module M00050, complete in this genome)
1. IMP => Xanthosine 5'-phosphate. IMP + NAD+ + H2O <=> Xanthosine 5'-phosphate + NADH + H+ (R01130, EC 1.1.1.205). Catalysed by IMP dehydrogenase: A0W34_09590, A0W34_09595.
2. Xanthosine 5'-phosphate => GMP. ATP + Xanthosine 5'-phosphate + Ammonia <=> AMP + Diphosphate + GMP (R01230, EC 6.3.5.2). Catalysed by GMP synthase (glutamine-hydrolysing): A0W34_09615. Alternatively: ATP + Xanthosine 5'-phosphate + L-Glutamine + H2O <=> AMP + Diphosphate + GMP + L-Glutamate (R01231, EC 6.3.5.2). Catalysed by GMP synthase (glutamine-hydrolysing): A0W34_09615.
3. GMP <=> GDP. ATP + GMP <=> ADP + GDP (R00332, EC 2.7.4.8). Catalysed by guanylate kinase: A0W34_14305.
4. GDP <=> GTP. ATP + GDP <=> ADP + GTP (R00330, EC 2.7.4.6). Catalysed by nucleoside-diphosphate kinase: A0W34_18065.

## Adenine ribonucleotide biosynthesis, IMP => ADP,ATP (module M00049, complete in this genome)
1. IMP => N6-(1,2-Dicarboxyethyl)-AMP. GTP + IMP + L-Aspartate <=> GDP + Orthophosphate + N6-(1,2-Dicarboxyethyl)-AMP (R01135, EC 6.3.4.4). Catalysed by adenylosuccinate synthase: A0W34_07040, A0W34_24320.
2. N6-(1,2-Dicarboxyethyl)-AMP => AMP. N6-(1,2-Dicarboxyethyl)-AMP <=> Fumarate + AMP (R01083, EC 4.3.2.2). Catalysed by adenylosuccinate lyase: A0W34_04890.
3. AMP <=> ADP. ATP + AMP <=> 2 ADP (R00127, EC 2.7.4.3). Catalysed by adenylate kinase: A0W34_09240.
4. ADP <=> ATP. ATP + NDP <=> ADP + Nucleoside triphosphate (R00331, EC 2.7.4.6). Catalysed by nucleoside-diphosphate kinase: A0W34_18065.

## Deoxyribonucleotide biosynthesis, ADP/GDP/CDP/UDP => dATP/dGTP/dCTP/dUTP (module M00053, complete in this genome)
1. ADP => dADP. dADP + Thioredoxin disulfide + H2O <=> Thioredoxin + ADP (R02017, EC 1.17.4.1). Catalysed by ribonucleoside-diphosphate reductase alpha chain: A0W34_11330; ribonucleoside-diphosphate reductase beta chain: A0W34_09720, A0W34_11335, A0W34_29485.
2. dADP <=> dATP. ATP + dADP <=> ADP + dATP (R01137, EC 2.7.4.6). Catalysed by nucleoside-diphosphate kinase: A0W34_18065.
3. New starting compound: GDP => dGDP. dGDP + Thioredoxin disulfide + H2O <=> GDP + Thioredoxin (R02019, EC 1.17.4.1). Catalysed by ribonucleoside-diphosphate reductase alpha chain: A0W34_11330; ribonucleoside-diphosphate reductase beta chain: A0W34_09720, A0W34_11335, A0W34_29485.
4. dGDP <=> dGTP. ATP + dGDP <=> ADP + dGTP (R01857, EC 2.7.4.6). Catalysed by nucleoside-diphosphate kinase: A0W34_18065.
5. New starting compound: CDP => dCDP. dCDP + Thioredoxin disulfide + H2O <=> Thioredoxin + CDP (R02024, EC 1.17.4.1). Catalysed by ribonucleoside-diphosphate reductase alpha chain: A0W34_11330; ribonucleoside-diphosphate reductase beta chain: A0W34_09720, A0W34_11335, A0W34_29485.
6. dCDP => dCTP. ATP + dCDP <=> ADP + dCTP (R02326, EC 2.7.4.6). Catalysed by nucleoside-diphosphate kinase: A0W34_18065.
7. New starting compound: UDP => dUDP. dUDP + Thioredoxin disulfide + H2O <=> Thioredoxin + UDP (R02018, EC 1.17.4.1). Catalysed by ribonucleoside-diphosphate reductase alpha chain: A0W34_11330; ribonucleoside-diphosphate reductase beta chain: A0W34_09720, A0W34_11335, A0W34_29485.
8. dUDP => dUTP. ATP + dUDP <=> ADP + dUTP (R02331, EC 2.7.4.6). Catalysed by nucleoside-diphosphate kinase: A0W34_18065.

## Purine degradation, xanthine => urea (module M00546, partly present)
1. Xanthine => Urate. Reaction R02103 or R02107. No gene is listed for this step.
2. Urate => 5-Hydroxyisourate. Urate + Oxygen + H2O <=> 5-Hydroxyisourate + Hydrogen peroxide (R02106, EC 1.7.3.3). Catalysed by urate oxidase: A0W34_10425.
3. 5-Hydroxyisourate => 5-Hydroxy-2-oxo-4-ureido-2,5-dihydro-1H-imidazole-5-carboxylate. 5-Hydroxyisourate + H2O <=> 5-Hydroxy-2-oxo-4-ureido-2,5-dihydro-1H-imidazole-5-carboxylate (R06601, EC 3.5.2.17). Catalysed by 5-hydroxyisourate hydrolase: A0W34_10430.
4. 5-Hydroxy-2-oxo-4-ureido-2,5-dihydro-1H-imidazole-5-carboxylate => (S)-Allantoin. 5-Hydroxy-2-oxo-4-ureido-2,5-dihydro-1H-imidazole-5-carboxylate <=> (S)-Allantoin + CO2 (R06604, EC 4.1.1.97). Catalysed by 2-oxo-4-hydroxy-4-carboxy-5-ureidoimidazoline decarboxylase: A0W34_03130, A0W34_10435.
5. (S)-Allantoin <=> Allantoate. (S)-Allantoin + H2O <=> Allantoate (R02425, EC 3.5.2.5). Catalysed by allantoinase: A0W34_22980.
6. Allantoate <=> Urea. Allantoate + H2O <=> (S)-Ureidoglycolate + Urea (R02422, EC 3.5.3.4). Catalysed by allantoicase: A0W34_22985.

## Adenine ribonucleotide degradation, AMP => Urate (module M00958, partly present)
1. AMP => IMP. Reaction R00181. No gene is listed for this step.
2. IMP => Inosine. IMP + H2O <=> Inosine + Orthophosphate (R01126, EC 3.1.3.5). Catalysed by 5'-nucleotidase: A0W34_01585, A0W34_07045; 5'-nucleotidase: A0W34_07155.
3. From the substrate of step 1: AMP => Adenosine. AMP + H2O <=> Adenosine + Orthophosphate (R00183, EC 3.1.3.5). Catalysed by 5'-nucleotidase: A0W34_01585, A0W34_07045; 5'-nucleotidase: A0W34_07155.
4. Adenosine => Inosine. Adenosine + H2O <=> Inosine + Ammonia (R01560, EC 3.5.4.4). Catalysed by adenosine deaminase: A0W34_10180; purine-nucleoside/S-methyl-5'-thioadenosine phosphorylase / adenosine deaminase: A0W34_16825.
5. Inosine <=> Hypoxanthine. Inosine + Orthophosphate <=> Hypoxanthine + alpha-D-Ribose 1-phosphate (R01863, EC 2.4.2.1). Catalysed by purine-nucleoside phosphorylase: A0W34_10220; purine-nucleoside/S-methyl-5'-thioadenosine phosphorylase / adenosine deaminase: A0W34_16825.
6. Hypoxanthine => Xanthine. Reaction R01768 or R01769. No gene is listed for this step.
7. Xanthine => Urate. Reaction R02103 or R02107. No gene is listed for this step.

## Guanine ribonucleotide degradation, GMP => Urate (module M00959, partly present)
1. GMP => Guanosine. GMP + H2O <=> Guanosine + Orthophosphate (R01227, EC 3.1.3.5). Catalysed by 5'-nucleotidase: A0W34_01585, A0W34_07045; 5'-nucleotidase: A0W34_07155.
2. Guanosine <=> Guanine. Guanosine + Orthophosphate <=> Guanine + alpha-D-Ribose 1-phosphate (R02147, EC 2.4.2.1). Catalysed by purine-nucleoside phosphorylase: A0W34_10220; purine-nucleoside/S-methyl-5'-thioadenosine phosphorylase / adenosine deaminase: A0W34_16825.
3. Guanine => Xanthine. Guanine + H2O <=> Xanthine + Ammonia (R01676, EC 3.5.4.3). Catalysed by guanine deaminase: A0W34_20110.
4. Xanthine => Urate. Reaction R02103 or R02107. No gene is listed for this step.

## Further reactions
D-Ribose 5-phosphate => 5-Phospho-alpha-D-ribose 1-diphosphate. ATP + D-Ribose 5-phosphate <=> AMP + 5-Phospho-alpha-D-ribose 1-diphosphate (R01049, EC 2.7.6.1). Catalysed by ribose-phosphate pyrophosphokinase: A0W34_20655.
1-(5'-Phosphoribosyl)-5-amino-4-imidazolecarboxamide <=> 5-Amino-4-imidazolecarboxyamide. 1-(5'-Phosphoribosyl)-5-amino-4-imidazolecarboxamide + Diphosphate <=> 5-Amino-4-imidazolecarboxyamide + 5-Phospho-alpha-D-ribose 1-diphosphate (R04378, EC 2.4.2.7). Catalysed by adenine phosphoribosyltransferase: A0W34_13920.
Adenine => Hypoxanthine. Adenine + H2O <=> Hypoxanthine + Ammonia (R01244, EC 3.5.4.2). Catalysed by adenine deaminase: A0W34_19645.
Hypoxanthine => IMP. IMP + Diphosphate <=> Hypoxanthine + 5-Phospho-alpha-D-ribose 1-diphosphate (R01132, EC 2.4.2.8). Catalysed by hypoxanthine phosphoribosyltransferase: A0W34_03290.
Adenine <=> Deoxyadenosine. Deoxyadenosine + Orthophosphate <=> Adenine + 2-Deoxy-D-ribose 1-phosphate (R02557, EC 2.4.2.1). Catalysed by purine-nucleoside phosphorylase: A0W34_10220.
dAMP <=> dADP. ATP + dAMP <=> ADP + dADP (R01547, EC 2.7.4.3). Catalysed by adenylate kinase: A0W34_09240.
dAMP <=> Deoxyadenosine. dAMP + H2O <=> Deoxyadenosine + Orthophosphate (R02088, EC 3.1.3.5). Catalysed by 5'-nucleotidase: A0W34_01585, A0W34_07045; 5'-nucleotidase: A0W34_07155.
Deoxyadenosine => Deoxyinosine. Deoxyadenosine + H2O <=> Deoxyinosine + Ammonia (R02556, EC 3.5.4.4). Catalysed by adenosine deaminase: A0W34_10180.
Deoxyinosine <=> Hypoxanthine. Deoxyinosine + Orthophosphate <=> Hypoxanthine + 2-Deoxy-D-ribose 1-phosphate (R02748, EC 2.4.2.1). Catalysed by purine-nucleoside phosphorylase: A0W34_10220.
AMP <=> Adenine. AMP + Diphosphate <=> Adenine + 5-Phospho-alpha-D-ribose 1-diphosphate (R00190, EC 2.4.2.7). Catalysed by adenine phosphoribosyltransferase: A0W34_13920.
Inosine => Hypoxanthine. Inosine + H2O <=> Hypoxanthine + D-Ribose (R01770, EC 3.2.2.1). Catalysed by purine nucleosidase: A0W34_14755.
Adenosine <=> AMP. ATP + Adenosine <=> ADP + AMP (R00185, EC 2.7.1.20). Catalysed by adenosine kinase: A0W34_17095.
Adenosine => Adenine. Adenosine + H2O <=> Adenine + D-Ribose (R01245, EC 3.2.2.1). Catalysed by purine nucleosidase: A0W34_14755.
Adenosine <=> Adenine. Adenosine + Orthophosphate <=> Adenine + alpha-D-Ribose 1-phosphate (R01561, EC 2.4.2.1). Catalysed by purine-nucleoside phosphorylase: A0W34_10220; purine-nucleoside/S-methyl-5'-thioadenosine phosphorylase / adenosine deaminase: A0W34_16825.
Xanthine => Xanthosine 5'-phosphate. Xanthosine 5'-phosphate + Diphosphate <=> Xanthine + 5-Phospho-alpha-D-ribose 1-diphosphate (R02142, EC 2.4.2.8). Catalysed by hypoxanthine phosphoribosyltransferase: A0W34_03290.
Xanthosine 5'-phosphate => Xanthosine. Xanthosine 5'-phosphate + H2O <=> Xanthosine + Orthophosphate (R02719, EC 3.1.3.5). Catalysed by 5'-nucleotidase: A0W34_01585, A0W34_07045; 5'-nucleotidase: A0W34_07155.
Xanthosine => Xanthine. Xanthosine + H2O <=> Xanthine + D-Ribose (R02143, EC 3.2.2.1). Catalysed by purine nucleosidase: A0W34_14755.
Xanthosine <=> Xanthine. Xanthosine + Orthophosphate <=> Xanthine + alpha-D-Ribose 1-phosphate (R02297, EC 2.4.2.1). Catalysed by purine-nucleoside phosphorylase: A0W34_10220.
(S)-Allantoin <=> (R)(-)-Allantoin (R03925, EC 5.1.99.3). Catalysed by allantoin racemase: A0W34_18475, A0W34_22935.
Urea => HCO3- + Ammonia. Urea + 2 H2O <=> HCO3- + 2 Ammonia (R13420, EC 3.5.1.5). Catalysed by urease subunit alpha: ureC (A0W34_01475), ureC (A0W34_23190); urease subunit beta: A0W34_01470, A0W34_23195; urease subunit gamma: A0W34_01465, A0W34_23200.
ADP => P1,P4-Bis(5'-adenosyl)tetraphosphate. ADP + ATP <=> Orthophosphate + P1,P4-Bis(5'-adenosyl)tetraphosphate (R00126, EC 2.7.7.53). Catalysed by ATP adenylyltransferase: A0W34_13785.
ATP => AMP. ATP + H2O <=> AMP + Diphosphate (R00087, EC 3.6.1.9). Catalysed by nucleoside triphosphate diphosphatase: A0W34_20595.
ATP => 3',5'-Cyclic AMP. ATP <=> 3',5'-Cyclic AMP + Diphosphate (R00089, EC 4.6.1.1). Catalysed by adenylate cyclase: A0W34_05120, A0W34_07325, A0W34_24290.
3',5'-Cyclic AMP => AMP. 3',5'-Cyclic AMP + H2O <=> AMP (R00191, EC 3.1.4.53). Catalysed by 3',5'-cyclic-AMP phosphodiesterase: A0W34_19420.
GMP => IMP. IMP + Ammonia + NADP+ <=> GMP + NADPH + H+ (R01134, EC 1.7.1.7). Catalysed by GMP reductase: A0W34_14785.
Guanosine => Guanine. Guanosine + H2O <=> Guanine + D-Ribose (R01677, EC 3.2.2.1). Catalysed by purine nucleosidase: A0W34_14755.
Guanine => GMP. GMP + Diphosphate <=> Guanine + 5-Phospho-alpha-D-ribose 1-diphosphate (R01229, EC 2.4.2.8). Catalysed by hypoxanthine phosphoribosyltransferase: A0W34_03290.
dGTP => dGMP. dGTP + H2O <=> dGMP + Diphosphate (R01855, EC 3.6.1.-). Catalysed by XTP/dITP diphosphohydrolase: A0W34_18490.
dGMP <=> Deoxyguanosine. dGMP + H2O <=> Deoxyguanosine + Orthophosphate (R01968, EC 3.1.3.5). Catalysed by 5'-nucleotidase: A0W34_01585, A0W34_07045; 5'-nucleotidase: A0W34_07155.
dGMP <=> dGDP. ATP + dGMP <=> ADP + dGDP (R02090, EC 2.7.4.8). Catalysed by guanylate kinase: A0W34_14305.
N6-Succino-2-amino-2'-deoxyadenylate => dZMP. N6-Succino-2-amino-2'-deoxyadenylate <=> dZMP + Fumarate (R12851, EC 4.3.2.2). Catalysed by adenylosuccinate lyase: A0W34_04890.
dZMP => dZDP. dZMP + ATP <=> dZDP + ADP (R12852, EC 2.7.4.8). Catalysed by guanylate kinase: A0W34_14305.
dZDP => dZTP. dZDP + ATP <=> dZTP + ADP (R12853, EC 2.7.4.6). Catalysed by nucleoside-diphosphate kinase: A0W34_18065.
Deoxyguanosine <=> Guanine. Deoxyguanosine + Orthophosphate <=> Guanine + 2-Deoxy-D-ribose 1-phosphate (R01969, EC 2.4.2.1). Catalysed by purine-nucleoside phosphorylase: A0W34_10220.
dGTP => Deoxyguanosine. dGTP + H2O <=> Deoxyguanosine + Triphosphate (R01856, EC 3.1.5.1). Catalysed by dGTPase: A0W34_17590.
GTP => GMP. GTP + H2O <=> GMP + Diphosphate (R00426, EC 3.6.1.9). Catalysed by nucleoside triphosphate diphosphatase: A0W34_20595.
GTP => Guanosine 3'-diphosphate 5'-triphosphate. ATP + GTP <=> AMP + Guanosine 3'-diphosphate 5'-triphosphate (R00429, EC 2.7.6.5). Catalysed by GTP diphosphokinase / guanosine-3',5'-bis(diphosphate) 3'-diphosphatase: A0W34_13925; GTP pyrophosphokinase: A0W34_09015.
Guanosine 3'-diphosphate 5'-triphosphate <=> Guanosine 3',5'-bis(diphosphate). Guanosine 3'-diphosphate 5'-triphosphate + H2O <=> Guanosine 3',5'-bis(diphosphate) + Orthophosphate (R03409, EC 3.6.1.11, 3.6.1.40). Catalysed by exopolyphosphatase / guanosine-5'-triphosphate,3'-diphosphate pyrophosphatase: A0W34_08000, A0W34_20495.
Guanosine 3',5'-bis(diphosphate) <=> GDP. Guanosine 3',5'-bis(diphosphate) + H2O <=> GDP + Diphosphate (R00336, EC 3.1.7.2). Catalysed by GTP diphosphokinase / guanosine-3',5'-bis(diphosphate) 3'-diphosphatase: A0W34_13925.
GTP => 3',5'-Cyclic GMP. GTP <=> 3',5'-Cyclic GMP + Diphosphate (R00434, EC 4.6.1.1). Catalysed by adenylate cyclase: A0W34_05120, A0W34_07325, A0W34_24290.
IDP <=> ITP. ATP + IDP <=> ADP + ITP (R00722, EC 2.7.4.6). Catalysed by nucleoside-diphosphate kinase: A0W34_18065.
ITP => IMP. ITP + H2O <=> IMP + Diphosphate (R00720, EC 3.6.1.66). Catalysed by XTP/dITP diphosphohydrolase: A0W34_18490; nucleoside triphosphate diphosphatase: A0W34_20595.
alpha-D-Ribose 1-phosphate <=> D-Ribose 5-phosphate (R01057, EC 5.4.2.2). Catalysed by phosphoglucomutase: A0W34_11210.
XTP => Xanthosine 5'-phosphate. XTP + H2O <=> Xanthosine 5'-phosphate + Diphosphate (R02720, EC 3.6.1.66). Catalysed by XTP/dITP diphosphohydrolase: A0W34_18490.
dIDP <=> dITP. ATP + dIDP <=> ADP + dITP (R03530, EC 2.7.4.6). Catalysed by nucleoside-diphosphate kinase: A0W34_18065.
dITP => 2'-Deoxyinosine 5'-phosphate. dITP + H2O <=> 2'-Deoxyinosine 5'-phosphate + Diphosphate (R03531, EC 3.6.1.66). Catalysed by XTP/dITP diphosphohydrolase: A0W34_18490.
Sulfate => Adenylyl sulfate. ATP + Sulfate <=> Diphosphate + Adenylyl sulfate (R00529, EC 2.7.7.4). Catalysed by bifunctional enzyme CysN/CysC: A0W34_00730, A0W34_08140, A0W34_18800; sulfate adenylyltransferase subunit 1: A0W34_17830; sulfate adenylyltransferase subunit 2: A0W34_00735, A0W34_08135, A0W34_17825, A0W34_18805.
Adenylyl sulfate => 3'-Phosphoadenylyl sulfate. ATP + Adenylyl sulfate <=> ADP + 3'-Phosphoadenylyl sulfate (R00509, EC 2.7.1.25). Catalysed by bifunctional enzyme CysN/CysC: A0W34_00730, A0W34_08140, A0W34_18800.
Adenylyl sulfate => P1,P4-Bis(5'-adenosyl)tetraphosphate. Adenylyl sulfate + ATP <=> Sulfate + P1,P4-Bis(5'-adenosyl)tetraphosphate (R01618, EC 2.7.7.53). Catalysed by ATP adenylyltransferase: A0W34_13785.

## Compounds on the reference map, across all species
ATP; ADP; CO2; Ammonia; AMP; GDP; Glycine; DNA; GTP; RNA; Glyoxylate; 3'-Phosphoadenylyl sulfate; Adenosine 3',5'-bisphosphate; Sulfate; L-Glutamine; ITP; Urea; IDP; D-Ribose 5-phosphate; 5-Phospho-alpha-D-ribose 1-diphosphate; IMP; dATP; GMP; Adenine; Carbamoyl phosphate; dADP; Oxalate; Adenosine; Adenylyl sulfate; Guanine; Hypoxanthine; dGTP; HCO3-; Inosine; ADP-ribose; Deoxyguanosine; dAMP; dGDP; dGMP; Urate; Xanthine; Guanosine; Allantoate; Deoxyadenosine; 3',5'-Cyclic AMP; (S)-Ureidoglycolate; alpha-D-Ribose 1-phosphate; Xanthosine 5'-phosphate; XTP; Oxalureate; 3',5'-Cyclic GMP; Guanosine 3',5'-bis(diphosphate); P1,P4-Bis(5'-adenosyl)tetraphosphate; P1,P4-Bis(5'-guanosyl) tetraphosphate; dIDP; dITP; 3'-AMP; Oxamate; Xanthosine; (S)-Ureidoglycine; (R)(-)-Allantoin; (S)-Allantoin; 2',3'-Cyclic AMP; N-Formiminoglycine; 5-Phosphoribosylamine; Aminoimidazole ribotide; Adenosine tetraphosphate; Inosine 5'-tetraphosphate; N6-(1,2-Dicarboxyethyl)-AMP; 5'-Phosphoribosylglycinamide; 5-Amino-4-imidazolecarboxyamide; 5'-Phosphoribosyl-N-formylglycinamide; P1,P4-Bis(5'-xanthosyl) tetraphosphate; Guanosine 3'-diphosphate 5'-triphosphate; 2-(Formamido)-N1-(5'-phosphoribosyl)acetamidine; 1-(5'-Phosphoribosyl)-5-amino-4-imidazolecarboxamide; 1-(5'-Phosphoribosyl)-5-formamido-4-imidazolecarboxamide; 1-(5-Phospho-D-ribosyl)-5-amino-4-imidazolecarboxylate; 1-(5'-Phosphoribosyl)-5-amino-4-(N-succinocarboxamide)-imidazole; 5-Aminoimidazole; Deoxyinosine; Urate-3-ribonucleoside; 5-Ureido-4-imidazole carboxylate; 5-Amino-4-imidazole carboxylate; Acetyl adenylate; Guanosine 3'-phosphate; 2',3'-Cyclic GMP; Imidazolone; 2'-Deoxyinosine 5'-phosphate; P1,P3-Bis(5'-adenosyl) triphosphate; 5'-Benzoylphosphoadenosine; 5'-Butyrylphosphoinosine; 5-Hydroxyisourate; 5-Hydroxy-2-oxo-4-ureido-2,5-dihydro-1H-imidazole-5-carboxylate; 5-Carboxyamino-1-(5-phospho-D-ribosyl)imidazole; N6-Succino-2-amino-2'-deoxyadenylate; dZMP; dZDP; dZTP; 8-Hydroxyadenine; 2,8-Dihydroxyadenine

## Modules complete in this genome
De novo purine biosynthesis, PRPP + glutamine => IMP (M00048)
Adenine ribonucleotide biosynthesis, IMP => ADP,ATP (M00049)
Guanine ribonucleotide biosynthesis, IMP => GDP,GTP (M00050)
Deoxyribonucleotide biosynthesis, ADP/GDP/CDP/UDP => dATP/dGTP/dCTP/dUTP (M00053)
PRPP biosynthesis, ribose-5P => PRPP (M00005)

## Related pathways
Pentose phosphate pathway; Arginine biosynthesis; Alanine, aspartate and glutamate metabolism; Glycine, serine and threonine metabolism; Histidine metabolism; Glyoxylate and dicarboxylate metabolism; Thiamine metabolism; Riboflavin metabolism; Folate biosynthesis
